Pentose Phosphate Pathway in an organism or community that the file does not name
Subsystem of iJL197 (jclachance/iJL208), a genome-scale metabolic model of an organism or community that the file does not name. It holds 5 reactions and 5 genes.

1. 6-phosphogluconolactonase (PGL), EC 3.1.1.31
   6-phospho-D-glucono-1,5-lactone + H2O => 6-Phospho-D-gluconate + H+  (cytosol)
   Genes: Mfl031 Closed in the default model.

2. ribose-5-phosphate isomerase (RPI), EC 5.3.1.6
   alpha-D-Ribose 5-phosphate <=> D-Ribulose 5-phosphate  (cytosol)
   Genes: Mfl105

3. ribulose 5-phosphate 3-epimerase (RPE), EC 5.1.3.1
   D-Ribulose 5-phosphate <=> D-Xylulose 5-phosphate  (cytosol)
   Genes: Mfl223 or Mfl640

4. transketolase (TKT1), EC 2.2.1.1
   alpha-D-Ribose 5-phosphate + D-Xylulose 5-phosphate => Glyceraldehyde 3-phosphate + Sedoheptulose 7-phosphate  (cytosol)
   Genes: Mfl349 Closed in the default model.

5. transketolase (TKT2), EC 2.2.1.1
   D-Erythrose 4-phosphate + D-Xylulose 5-phosphate => D-Fructose 6-phosphate + Glyceraldehyde 3-phosphate  (cytosol)
   Genes: Mfl349 Closed in the default model.

Genes: Mfl031, Mfl223, Mfl640, Mfl105, Mfl349